One subsystem of Path2Models BMID000000140674, a genome-scale metabolic model of Methanospirillum hungatei JF-1 (strain ATCC 27890 / DSM 864 / NBRC 100397 / JF-1): 4 reactions and 11 genes.
The model assigns no subsystems; reactions are grouped by the KEGG pathway of their KEGG reaction, so a group may be only a fragment of its pathway. Arrows are two-way because the pipeline did not curate directions.

reaction | equation | compartment | EC | gene rule | PMID
dTDP-6-deoxy-L-talose:NADP+ 4-oxidoreductase | H(+) + dTDP-4-dehydro-6-deoxy-L-mannose(2-) + NADPH ⇌ NADP(+) + dTDP-6-deoxy-beta-L-mannose | intracellular | 1.1.1.133, 1.1.1.134 | rfbD or MetaCyc_GH0L_3119_MONOMER | -
dTDP-4-dehydro-6-deoxy-D-glucose 3,5-epimerase | dTDP-4-dehydro-6-deoxy-L-mannose(2-) ⇌ dTDP-4-dehydro-6-deoxy-alpha-D-glucose | intracellular | 5.1.3.13 | rfbC or MetaCyc_GH0L_3120_MONOMER | -
dTDPglucose 4,6-hydro-lyase | H2O + dTDP-4-dehydro-6-deoxy-alpha-D-glucose ⇌ dTDP-alpha-D-glucose | intracellular | 4.2.1.46 | MHUN_RS10995 or rfbB or rfbB or MetaCyc_GH0L_3118_MONOMER or MetaCyc_GH0L_3146_MONOMER | -
dTTP:alpha-D-glucose-1-phosphate thymidylyltransferase | H(+) + diphosphate(3-) + dTDP-alpha-D-glucose ⇌ H(+) + dTTP(3-) + alpha-D-glucose 1-phosphate(2-) | intracellular | 2.7.7.24, 2.7.7.33 | rfbA or MHUN_RS16190 or MetaCyc_GH0L_3121_MONOMER | -

Subsystem: Polyketide sugar unit biosynthesis